One subsystem of SRR9220676.asm1 (Gibbons-Lab/2021_microbiome_course_data), a genome-scale metabolic model of an organism or community that the file does not name: 3 reactions and 5 genes.
The model file names no subsystems; reactions are grouped by the subsystem or pathway that their identifiers have in BiGG, VMH, KEGG or MetaCyc, so a group may be only a fragment of its pathway.

1. Enoyl CoA hydratase  bacterial, EC 4.2.1.17
   2-Methylprop-2-enoyl-CoA + H2O + H+ ⇌ S 3 Hydroxyisobutyryl CoA C25H38N7O18P3S  (cytosol)

2. 3 hydroxyacyl CoA dehydrogenase
   3-Hydroxy-2-methylpropanoate + NAD+ → H+ + S Methylmalonate semialdehyde + NADH  (cytosol)

3. B-ketoacyl synthetase (n-C14:0), EC 2.3.1.41
   Acetyl-CoA + 17 H+ + 6 Malonyl CoA + 12 NADPH → 6 CO2 + 7 CoA + 5 H2O + 12 NADP+ + Tetradecanoate (n-C14:0)  (cytosol)
   Genes: (k141_121_24 and k141_121_27 and k141_121_28 and k141_121_29) or (k141_121_24 and k141_121_27 and k141_121_28 and k141_121_29 and k141_121_31)

Subsystem: Lipids